A KEGG organism pathway
Organism: Actinoplanes sp. NBRC 14428 (Prokaryotes > Bacteria > Actinomycetota > Actinoplanes)
The steps and any description are KEGG's general ones. This genome's genes are matched to them by orthology.

## Genes
- Asp14428_24720: anthranilate synthase component I [K01657; EC 4.1.3.27]
- aroF_1 (Asp14428_25870): phospho-2-dehydro-3-deoxyheptonate aldolase [K01626; EC 2.5.1.54]
- aroF_2 (Asp14428_39600): phospho-2-dehydro-3-deoxyheptonate aldolase [K01626; EC 2.5.1.54]
- phzE1 (Asp14428_22430): phenazine-specific anthranilate synthase component I [K13063; EC 2.6.1.86]
- Asp14428_53710: isomerase [K06998; EC 5.3.3.17]
- Asp14428_28850: DNA-binding response regulator [K07667]
- Asp14428_01030: ABC transporter substrate-binding protein [K02055]
- Asp14428_17330: ABC transporter substrate-binding protein [K02055]
- Asp14428_01060: spermidine/putrescine ABC transporter permease [K02053]
- Asp14428_17310: ABC transporter permease [K02053]
- Asp14428_60920: polyamine ABC transporter permease [K02053]
- Asp14428_01050: ABC transporter permease [K02054]
- Asp14428_17320: ABC transporter permease [K02054]
- Asp14428_01040: ABC transporter ATP-binding protein [K02052]
- Asp14428_13460: ABC transporter ATP-binding protein [K02052]
- Asp14428_17300: ABC transporter ATP-binding protein [K02052]
- Asp14428_60910: polyamine-transporting ATPase [K02052]
- Asp14428_38060: branched-chain amino acid ABC transporter [K01999]
- Asp14428_17150: ABC transporter permease [K01999]
- Asp14428_24480: branched-chain amino acid ABC transporter substrate-binding protein [K01999]
- livK (Asp14428_56020): ABC transporter substrate-binding protein [K01999]
- Asp14428_17130: branched-chain amino acid ABC transporter permease [K01997]
- Asp14428_24520: hypothetical protein [K01997]
- livH (Asp14428_56040): branched-chain amino acid ABC transporter permease [K01997]
- Asp14428_17120: branched-chain amino acid ABC transporter permease [K01998]
- Asp14428_24510: branched-chain amino acid ABC transporter permease [K01998]
- livM (Asp14428_56030): branched-chain amino acid ABC transporter permease [K01998]
- Asp14428_17170: ABC transporter ATP-binding protein [K01995]
- Asp14428_24500: ABC transporter ATP-binding protein [K01995]
- Asp14428_56060: ABC transporter ATP-binding protein [K01995]
- Asp14428_17160: ABC transporter ATP-binding protein [K01996]
- Asp14428_24490: ABC transporter ATP-binding protein [K01996]
- livF (Asp14428_56050): ABC transporter ATP-binding protein [K01996]
- Asp14428_61100: hypothetical protein [K13075; EC 3.1.1.81]
- Asp14428_01870: peptidase [K20273]
- fadD_2 (Asp14428_79590): long-chain-fatty-acid--CoA ligase [K01897; EC 6.2.1.3]
- Asp14428_24910: AMP-dependent synthetase [K01897; EC 6.2.1.3]
- fadD_1 (Asp14428_53370): long-chain acyl-CoA synthetase [K01897; EC 6.2.1.3]
- Asp14428_55840: AMP-dependent synthetase [K01897; EC 6.2.1.3]
- Asp14428_25970: cAMP receptor protein [K10914]
- Asp14428_50830: Crp/Fnr family transcriptional regulator [K10914]
- ribA_1 (Asp14428_01970): GTP cyclohydrolase II [K01497; EC 3.5.4.25]
- ribA_2 (Asp14428_27070): GTP cyclohydrolase II [K01497; EC 3.5.4.25]
- Asp14428_17600: hypothetical protein [K20332]
- Asp14428_17610: hypothetical protein [K20333]
- Asp14428_72450: riboflavin biosynthesis protein RibD [K11752; EC 3.5.4.26, 1.1.1.193]
- Asp14428_55340: membrane protein [K09936]
- Asp14428_37440: peptide ABC transporter substrate-binding protein [K15580]
- Asp14428_37430: ABC transporter permease [K15581]
- Asp14428_37420: peptide ABC transporter permease [K15582]
- Asp14428_37410: ABC transporter ATP-binding protein [K15583]
- Asp14428_37400: ABC transporter ATP-binding protein [K10823]
- Asp14428_69830: peptide ABC transporter substrate-binding protein [K02035]
- Asp14428_75210: peptide ABC transporter substrate-binding protein [K02035]
- Asp14428_05150: peptide ABC transporter [K02035]
- Asp14428_50450: peptide ABC transporter substrate-binding protein [K02035]
- Asp14428_69810: peptide ABC transporter permease [K02033]
- Asp14428_75220: hypothetical protein [K02033]
- ddpB (Asp14428_05160): ABC transporter permease [K02033]
- Asp14428_50460: ABC transporter permease [K02033]
- Asp14428_69800: peptide ABC transporter permease [K02034]
- Asp14428_75230: peptide ABC transporter ATP-binding protein [K02031, K02034]
- Asp14428_05170: peptide ABC transporter permease [K02034]
- Asp14428_50440: peptide ABC transporter permease [K02034]
- Asp14428_69790: dipeptide/oligopeptide/nickel ABC transporter ATP-binding protein [K02031]
- Asp14428_05180: hypothetical protein [K02031, K02032]
- Asp14428_50470: dipeptide/oligopeptide/nickel ABC transporter ATP-binding protein [K02031]
- Asp14428_69820: dipeptide/oligopeptide/nickel ABC transporter ATP-binding protein [K02032]
- Asp14428_75240: dipeptide/oligopeptide/nickel ABC transporter ATP-binding protein [K02032]
- Asp14428_50480: hypothetical protein [K02032]
- Asp14428_47180: hypothetical protein [K03217]
- Asp14428_16520: extracellular protease [K14645; EC 3.4.21.-]
- Asp14428_38730: hypothetical protein [K03073]
- Asp14428_24150: hypothetical protein [K03075]
- secY (Asp14428_38370): protein translocase subunit SecY [K03076]
- Asp14428_71440: hypothetical protein [K03210]
- secA_2 (Asp14428_78660): protein translocase subunit SecA [K03070; EC 7.4.2.8]
- secA_1 (Asp14428_35630): protein translocase subunit SecA [K03070; EC 7.4.2.8]
- ftsY (Asp14428_61640): signal recognition particle receptor FtsY [K03110]
- ffh (Asp14428_61780): signal recognition particle protein [K03106; EC 3.6.5.4]

## Compounds on the reference map, across all species
Oxygen; Orthophosphate; Sulfate; Succinate semialdehyde; 4-Aminobutanoate; L-Noradrenaline; L-Adrenaline; L-Fucose; N-Butyryl-L-homoserine lactone; N-(3-Oxooctanoyl)homoserine lactone; N-Heptanoylhomoserine lactone; N-(3-Hydroxy-7-cis-tetradecenoyl)homoserine lactone; 2-Heptyl-3-hydroxy-quinolone; AI-2; 3',5'-Cyclic diGMP; CAI-1; N-Acyl-L-homoserine lactone; cis-11-Methyl-2-dodecenoic acid; 2-Heptyl-4(1H)-quinolone; N-(4-Coumaroyl)-L-homoserine lactone; (4S)-4-Hydroxy-5-phosphooxypentane-2,3-dione; N-(3-Hydroxybutanoyl)-L-homoserine lactone; N-Hexanoyl-L-homoserine lactone; N-(3-Oxohexanoyl)-L-homoserine lactone; N-Octanoyl-L-homoserine lactone; N-3-Hydroxyoctanoyl-L-homoserine lactone; N-3-Oxo-dodecanoyl-L-homoserine lactone; cis-2-Dodecenoic acid; AIP-1; CSP; CSP; Blp; SHP2; SHP3; cCF10; iCF10; cAD1; iAD1; ComX pheromone; PhrA pentapeptide; PhrC pentapeptide; PhrE pentapeptide; PhrF pentapeptide; PhrG pentapeptide; PhrH pentapeptide; PhrK pentapeptide; NprX peptide; PapR peptide; AIP-2; AIP-3; AIP-4; AgrD peptide; AgrD1 peptide; GBAP; R-THMF

This pathway is Quorum sensing - Actinoplanes sp. NBRC 14428.
KEGG pathway actr02024
Class: Cellular Processes > Cellular community - prokaryotes

Quorum sensing (QS) is a regulatory system that allows bacteria to share information about cell density and adjust gene expression accordingly. All QS bacteria produce and release chemical signal molecules called autoinducers (AIs) that increase in concentration as a function of cell density. The most commonly studied AIs belong to one of the following three categories: acylated homoserine lactones, also referred to as AI-1, used by Gram-negative bacteria; peptide signals, used by Gram-positive bacteria; and AI-2, used by both Gram-negative and Gram-positive bacteria. QS can be divided into at least 4 steps: production of AIs by the bacterial cell; release of AIs, either actively or passively, into the surrounding environment; recognition of AIs by specific receptors; and leading to changes in gene regulation once they exceed a threshold concentration. The processes controlled by QS include virulence, competence, conjugation, antibiotic production, motility, sporulation, and biofilm formation.

## Related pathways
- Phenazine biosynthesis; Flagellar assembly
